Biotin metabolism in Aggregatibacter aphrophilus W10433
Subsystem of AGORA2 Aggregatibacter aphrophilus W10433, a genome-scale metabolic model of Aggregatibacter aphrophilus W10433, version 2.01. It holds 3 reactions and 4 genes.

1. biotin-carboxyl-carrier-protein:carbon-dioxide ligase (ADP-forming) (BTNCLi)
   Holocarboxylase (biotin covalent bound to Lys residue of apoC) + ATP + Bicarbonate -> ADP + Carboxybiotin-carboxyl-carrier protein + H+ + phosphate  (cytosol)
   Genes: Aggregatibacter_aphrophilus_W10433__.RAST.CDS.1010 and unknown gene and Aggregatibacter_aphrophilus_W10433__.RAST.CDS.1011 and unknown gene

2. dethiobiotin synthase (DBTS), EC 6.3.3.3
   ATP + CO2 + 7,8-Diaminononanoate -> ADP + Dethiobiotin + 3 H+ + phosphate  (cytosol)
   Genes: Aggregatibacter_aphrophilus_W10433__.RAST.CDS.1683
   MetaNetX MNXR1455

3. Biotin synthase (BTS4), EC 2.8.1.6
   S-Adenosyl-L-methionine + Dethiobiotin + Sulfur -> Biotin + 5-Deoxyadenosine + H+ + L-methionine  (cytosol)
   Genes: Aggregatibacter_aphrophilus_W10433__.RAST.CDS.1410
   MetaNetX MNXR81823

Genes: Aggregatibacter_aphrophilus_W10433__.RAST.CDS.1010, Aggregatibacter_aphrophilus_W10433__.RAST.CDS.1011, Aggregatibacter_aphrophilus_W10433__.RAST.CDS.1410, Aggregatibacter_aphrophilus_W10433__.RAST.CDS.1683